Lipid Metabolism in an organism or community that the file does not name
Subsystem of 428 (emmaatlls/git_repository_emma), a genome-scale metabolic model of an organism or community that the file does not name. It holds 3 reactions and 1 gene.
The model file names no subsystems; reactions are grouped by the subsystem or pathway that their identifiers have in BiGG, VMH, KEGG or MetaCyc, so a group may be only a fragment of its pathway.

- R-3-Hydroxybutanoyl-acyl-carrier protein ⇌ But-2-enoyl-[acyl-carrier protein] + H2O in the cytosol. 3R-3-Hydroxybutanoyl-acyl-carrier-protein hydro-lyase, no gene assigned.
- NADP+ + R-3-Hydroxybutanoyl-acyl-carrier protein ⇌ Acetoacetyl-ACP + H+ + NADPH in the cytosol. 3R-3-Hydroxybutanoyl-acyl-carrier protein NADP oxidoreductase, encoded by IHNGAE_03078.
Boundary reactions, extracellular space, both ways: D-Glucarate.